# Amino sugar and nucleotide sugar metabolism - Escherichia coli LY180
KEGG pathway ecol00520
Organism: Escherichia coli LY180 (Prokaryotes > Bacteria > Enterobacteria > Escherichia)
Genes are placed on KEGG's reference pathway by orthology. The organism may not use every step.
Class: Metabolism > Glycan biosynthesis and metabolism

UDP-MurNAc biosynthesis, Fru-6P => UDP-MurNAc (module M00995, complete in this genome)
1. D-Fructose 6-phosphate => D-Glucosamine 6-phosphate. L-Glutamine + D-Fructose 6-phosphate <=> L-Glutamate + D-Glucosamine 6-phosphate (R00768, EC 2.6.1.16). Catalysed by glutamine---fructose-6-phosphate transaminase (isomerizing): LY180_19335.
2. D-Glucosamine 6-phosphate <=> alpha-D-Glucosamine 1-phosphate. alpha-D-Glucosamine 1-phosphate <=> D-Glucosamine 6-phosphate (R02060, EC 5.4.2.10). Catalysed by phosphoglucosamine mutase: glmM (LY180_16405).
3. alpha-D-Glucosamine 1-phosphate => N-Acetyl-alpha-D-glucosamine 1-phosphate. Acetyl-CoA + alpha-D-Glucosamine 1-phosphate <=> CoA + N-Acetyl-alpha-D-glucosamine 1-phosphate (R05332, EC 2.3.1.157). Catalysed by bifunctional UDP-N-acetylglucosamine pyrophosphorylase / glucosamine-1-phosphate N-acetyltransferase: glmU (LY180_19340).
4. N-Acetyl-alpha-D-glucosamine 1-phosphate => UDP-N-acetyl-alpha-D-glucosamine. UTP + N-Acetyl-alpha-D-glucosamine 1-phosphate <=> Diphosphate + UDP-N-acetyl-alpha-D-glucosamine (R00416, EC 2.7.7.23). Catalysed by bifunctional UDP-N-acetylglucosamine pyrophosphorylase / glucosamine-1-phosphate N-acetyltransferase: glmU.
5. UDP-N-acetyl-alpha-D-glucosamine => UDP-N-acetyl-3-(1-carboxyvinyl)-D-glucosamine. Phosphoenolpyruvate + UDP-N-acetyl-alpha-D-glucosamine <=> UDP-N-acetyl-3-(1-carboxyvinyl)-D-glucosamine + Orthophosphate (R00660, EC 2.5.1.7). Catalysed by UDP-N-acetylglucosamine 1-carboxyvinyltransferase: LY180_16470.
6. UDP-N-acetyl-3-(1-carboxyvinyl)-D-glucosamine => UDP-N-acetylmuramate. UDP-N-acetylmuramate + NAD+ <=> UDP-N-acetyl-3-(1-carboxyvinyl)-D-glucosamine + NADH + H+ (R03191, EC 1.3.1.98). Catalysed by UDP-N-acetylmuramate dehydrogenase: murB (LY180_20840). Alternatively: UDP-N-acetylmuramate + NADP+ <=> UDP-N-acetyl-3-(1-carboxyvinyl)-D-glucosamine + NADPH + H+ (R03192, EC 1.3.1.98). Catalysed by UDP-N-acetylmuramate dehydrogenase: murB.

UDP-Glc biosynthesis, Glc => UDP-Glc (module M00549, complete in this genome)
1. alpha-D-Glucose => alpha-D-Glucose 6-phosphate. ATP + alpha-D-Glucose <=> ADP + alpha-D-Glucose 6-phosphate (R01786, EC 2.7.1.2). Catalysed by glucokinase: glk (LY180_12315).
2. alpha-D-Glucose 6-phosphate <=> D-Glucose 1-phosphate. D-Glucose 1-phosphate <=> alpha-D-Glucose 6-phosphate (R00959, EC 5.4.2.2). Catalysed by phosphoglucomutase: LY180_03670.
3. D-Glucose 1-phosphate <=> UDP-glucose. UTP + D-Glucose 1-phosphate <=> Diphosphate + UDP-glucose (R00289, EC 2.7.7.9). Catalysed by UTP--glucose-1-phosphate uridylyltransferase: LY180_06285, LY180_10490.

GDP-Man biosynthesis, Fru-6P => GDP-Man (module M01000, complete in this genome)
1. D-Fructose 6-phosphate <=> D-Mannose 6-phosphate. D-Mannose 6-phosphate <=> D-Fructose 6-phosphate (R00772, EC 5.3.1.8). Catalysed by mannose-6-phosphate isomerase: LY180_08410.
2. D-Mannose 6-phosphate <=> D-Mannose 1-phosphate (R01818, EC 5.4.2.8). Catalysed by phosphomannomutase: LY180_10445, LY180_10520.
3. D-Mannose 1-phosphate <=> GDP-mannose. GTP + D-Mannose 1-phosphate <=> Diphosphate + GDP-mannose (R00885, EC 2.7.7.13). Catalysed by mannose-1-phosphate guanylyltransferase: cpsB (LY180_10450), cpsB (LY180_10530).

UDP-Gal biosynthesis, Gal => UDP-Gal (module M00554, complete in this genome)
1. alpha-D-Galactose => alpha-D-Galactose 1-phosphate. ATP + alpha-D-Galactose <=> ADP + alpha-D-Galactose 1-phosphate (R01092, EC 2.7.1.6). Catalysed by galactokinase: LY180_03990.
2. alpha-D-Galactose 1-phosphate <=> UDP-alpha-D-galactose. UDP-glucose + alpha-D-Galactose 1-phosphate <=> D-Glucose 1-phosphate + UDP-alpha-D-galactose (R00955, EC 2.7.7.12). Catalysed by UDPglucose--hexose-1-phosphate uridylyltransferase: LY180_03995.

Further reactions
  1,6-Anhydro-N-acetyl-beta-muramate => N-Acetylmuramic acid 6-phosphate. ATP + 1,6-Anhydro-N-acetyl-beta-muramate + H2O <=> ADP + N-Acetylmuramic acid 6-phosphate (R12755, EC 2.7.1.170). Catalysed by anhydro-N-acetylmuramic acid kinase: anmK (LY180_08555).
  UDP-glucose => UDP-glucuronate. UDP-glucose + H2O + 2 NAD+ <=> UDP-glucuronate + 2 NADH + 2 H+ (R00286, EC 1.1.1.22). Catalysed by UDPglucose 6-dehydrogenase: LY180_10435.
  N-Acetyl-D-glucosamine => N-Acetyl-D-glucosamine 6-phosphate. ATP + N-Acetyl-D-glucosamine <=> ADP + N-Acetyl-D-glucosamine 6-phosphate (R01201, EC 2.7.1.59). Catalysed by N-acetylglucosamine kinase: LY180_05800.
  UDP-glucose <=> UDP-alpha-D-galactose (R00291, EC 5.1.3.2). Catalysed by UDP-glucose 4-epimerase: LY180_04000, LY180_10460.
  D-Glucosamine 6-phosphate => D-Fructose 6-phosphate. D-Glucosamine 6-phosphate + H2O <=> D-Fructose 6-phosphate + Ammonia (R00765, EC 3.5.99.6). Catalysed by glucosamine-6-phosphate deaminase: nagB (LY180_03620).
  UDP-N-acetyl-alpha-D-glucosamine <=> UDP-N-acetyl-D-mannosamine (R00420, EC 5.1.3.14). Catalysed by UDP-N-acetylglucosamine 2-epimerase (non-hydrolysing): LY180_19605.
  N-Acetyl-D-mannosamine => N-Acetyl-D-mannosamine 6-phosphate. ATP + N-Acetyl-D-mannosamine <=> ADP + N-Acetyl-D-mannosamine 6-phosphate (R02705, EC 2.7.1.60). Catalysed by N-acylmannosamine kinase: LY180_16610.
  N-Acetyl-D-mannosamine 6-phosphate <=> N-Acetyl-D-glucosamine 6-phosphate. N-Acetyl-D-glucosamine 6-phosphate <=> N-Acetyl-D-mannosamine 6-phosphate (R02087, EC 5.1.3.9). Catalysed by N-acylglucosamine-6-phosphate 2-epimerase: LY180_16615.
  N-Acetyl-D-glucosamine 6-phosphate => D-Glucosamine 6-phosphate. N-Acetyl-D-glucosamine 6-phosphate + H2O <=> D-Glucosamine 6-phosphate + Acetate (R02059, EC 3.5.1.25). Catalysed by N-acetylglucosamine-6-phosphate deacetylase: nagA (LY180_03615).
  N-Acetyl-D-glucosamine => N-Acetyl-D-glucosamine 6-phosphate. Protein N(pi)-phospho-L-histidine + N-Acetyl-D-glucosamine <=> Protein histidine + N-Acetyl-D-glucosamine 6-phosphate (R05199, EC 2.7.1.193). Catalysed by sugar PTS system EIIA component: LY180_12440; N-acetylglucosamine PTS system EIICBA or EIICB component: LY180_03625.
  Chitobiose => N-Acetyl-D-glucosamine. Chitobiose + H2O <=> 2 N-Acetyl-D-glucosamine (R00022, EC 3.2.1.52). Catalysed by beta-N-acetylhexosaminidase: LY180_05740.
  N-Acetylmuramic acid 6-phosphate <=> N-Acetyl-D-glucosamine 6-phosphate. (R)-Lactate + N-Acetyl-D-glucosamine 6-phosphate <=> N-Acetylmuramic acid 6-phosphate + H2O (R08555, EC 4.2.1.126). Catalysed by N-acetylmuramic acid 6-phosphate etherase: murQ (LY180_12490).
  N-Acetylmuramate => N-Acetylmuramic acid 6-phosphate. N-Acetylmuramate + Protein N(pi)-phospho-L-histidine <=> N-Acetylmuramic acid 6-phosphate + Protein histidine (R08559, EC 2.7.1.192). Catalysed by sugar PTS system EIIA component: LY180_12440; N-acetylmuramic acid PTS system EIICB component: murP (LY180_12495).
  alpha-D-Glucose 6-phosphate <=> beta-D-Fructose 6-phosphate (R02740, EC 5.3.1.9). Catalysed by glucose-6-phosphate isomerase: pgi (LY180_21130).
  alpha-D-Glucose 6-phosphate <=> D-Fructose 6-phosphate (R13199, EC 5.3.1.9). Catalysed by glucose-6-phosphate isomerase: pgi.
  D-Glucose 1-phosphate <=> ADP-glucose. ATP + D-Glucose 1-phosphate <=> Diphosphate + ADP-glucose (R00948, EC 2.7.7.27). Catalysed by glucose-1-phosphate adenylyltransferase: glgC (LY180_17605).
  D-Glucose 1-phosphate => dTDP-glucose. dTTP + D-Glucose 1-phosphate <=> Diphosphate + dTDP-glucose (R02328, EC 2.7.7.24). Catalysed by glucose-1-phosphate thymidylyltransferase: LY180_19620.
  D-Mannose => D-Mannose 6-phosphate. Protein N(pi)-phospho-L-histidine + D-Mannose <=> Protein histidine + D-Mannose 6-phosphate (R02630, EC 2.7.1.191). Catalysed by mannose PTS system EIIAB component: LY180_09460; mannose PTS system EIIC component: LY180_09465; mannose PTS system EIID component: LY180_09470.
  D-Fructose => D-Fructose 6-phosphate. ATP + D-Fructose <=> ADP + D-Fructose 6-phosphate (R00760, EC 2.7.1.4). Catalysed by fructokinase: LY180_02300, LY180_12165.
  D-Glucose => alpha-D-Glucose 6-phosphate. Protein N(pi)-phospho-L-histidine + D-Glucose <=> Protein histidine + alpha-D-Glucose 6-phosphate (R02738, EC 2.7.1.199). Catalysed by sugar PTS system EIIA component: LY180_12440; glucose PTS system EIICB or EIICBA component: LY180_05710; maltose/glucose PTS system EIICB component: LY180_08455.
  N-Acetyl-D-galactosamine => N-Acetyl-D-galactosamine 6-phosphate. N-Acetyl-D-galactosamine + Protein N(pi)-phospho-L-histidine <=> N-Acetyl-D-galactosamine 6-phosphate + Protein histidine (R08366, EC 2.7.1.-). Catalysed by N-acetylgalactosamine PTS system EIIA component: LY180_16195; N-acetylgalactosamine PTS system EIIB component: LY180_16180; N-acetylgalactosamine PTS system EIIC component: LY180_16185; N-acetylgalactosamine PTS system EIID component: LY180_16190.
  N-Acetyl-D-galactosamine 6-phosphate => D-Galactosamine 6-phosphate. N-Acetyl-D-galactosamine 6-phosphate + H2O <=> D-Galactosamine 6-phosphate + Acetate (R05168, EC 3.5.1.-). Catalysed by N-acetylgalactosamine-6-phosphate deacetylase: LY180_16200.
  D-Galactosamine => D-Galactosamine 6-phosphate. D-Galactosamine + Protein N(pi)-phospho-L-histidine <=> D-Galactosamine 6-phosphate + Protein histidine (R08367, EC 2.7.1.-). Catalysed by N-acetylgalactosamine PTS system EIIA component: LY180_16195; galactosamine PTS system EIIB component: LY180_16215; galactosamine PTS system EIIC component: LY180_16220; galactosamine PTS system EIID component: LY180_16225.

Modules complete in this genome
  UDP-Glc biosynthesis, Glc => UDP-Glc (M00549)
  UDP-Gal biosynthesis, Gal => UDP-Gal (M00554)
  UDP-GlcNAc biosynthesis, prokaryotes, Fru-6P => UDP-GlcNAc (M00909)
  UDP-MurNAc biosynthesis, Fru-6P => UDP-MurNAc (M00995)
  GDP-Man biosynthesis, Fru-6P => GDP-Man (M01000)
